One subsystem of KB18 (AGStecher/OMM12-Resource), a genome-scale metabolic model of Acutalibacter muris: 6 reactions and 2 genes.

reaction | equation | compartment | EC | gene rule | PMID
D-glucose-6-phosphate aldose-ketose-isomerase | D-glucose-6-phosphate <=> D-fructose-6-phosphate | cytosol | 5.3.1.9 | QQR29213_1 | -
D-mannose-6-phosphate aldose-ketose-isomerase | D-mannose-6-phosphate <=> D-fructose-6-phosphate | cytosol | 5.3.1.8 | QQR28819_1 | -
beta-D-Glucose 6-phosphate ketol-isomerase | beta-D-Glucose 6-phosphate <=> D-fructose-6-phosphate | cytosol | 5.3.1.9 | QQR29213_1 | -
alpha-D-Glucose 6-phosphate ketol-isomerase | D-glucose-6-phosphate <=> beta-D-Glucose 6-phosphate | cytosol | 5.3.1.9 | QQR29213_1 | -
D-mannose-6-phosphate aldose-ketose-isomerase | D-mannose-6-phosphate <=> 6-O-phosphonato-beta-D-fructofuranose | cytosol | 5.3.1.8 | QQR28819_1 | -
alpha-D-Glucose 6-phosphate ketol-isomerase | 6-O-phosphonato-alpha-D-glucopyranose <=> 6-O-phosphonato-beta-D-fructofuranose | cytosol | 5.3.1.9 | QQR29213_1 | -

Genes: QQR29213_1, QQR28819_1

Subsystem: 1,5-anhydrofructose degradation